Pyrimidine metabolism in an organism or community that the file does not name
Subsystem of SRR9222461.asm1 (Gibbons-Lab/2021_microbiome_course_data), a genome-scale metabolic model of an organism or community that the file does not name. It holds 10 reactions and 9 genes.
The model file names no subsystems; reactions are grouped by the subsystem or pathway that their identifiers have in BiGG, VMH, KEGG or MetaCyc, so a group may be only a fragment of its pathway.

reaction | equation | compartment | EC | gene rule | PMID
DCMPDA: DCMP deaminase | DCMP + H2O + H+ => DUMP + Ammonium | cytosol | 3.5.4.12 | k141_82_11 or k141_82_21 | -
TMDS3: Thymidylate synthase (FAD dependent) | DUMP + H+ + 5,10-Methylenetetrahydrofolate + Nicotinamide adenine dinucleotide phosphate - reduced => DTMP + Nicotinamide adenine dinucleotide phosphate + 5,6,7,8-Tetrahydrofolate | cytosol | 2.1.1.148 | k141_77_150 | -
DHPD: Dihydropyrimidinase | 5,6-dihydrouracil + H2O => N-Carbamoyl-beta-alanine + H+ | cytosol | 3.5.2.2 | k141_15_82 | -
BUPN: Beta-ureidopropionase | N-Carbamoyl-beta-alanine + H2O + 2 H+ => Beta-Alanine + CO2 + Ammonium | cytosol | 3.5.1.6 | - | -
PYNP1: Pyrimidine-nucleoside phosphorylase (cytosine) | Cytosine + Alpha-D-Ribose 1-phosphate <=> Cytidine + Phosphate | cytosol | 2.4.2.2 | k141_97_37 | -
ITCY: ITP:cytidine 5'-phosphotransferase | Cytidine + ITP => CMP + H+ + IDP | cytosol | 2.7.1.48 | k141_107_3 | -
PYK5: Pyruvate kinase(5) | H+ + IDP + Phosphoenolpyruvate => ITP + Pyruvate | cytosol | 2.7.1.40 | k141_97_39 | -
URIK3: Uridine kinase (ITP:Uridine) | ITP + Uridine => H+ + IDP + UMP | cytosol | 2.7.1.48 | k141_107_3 or k141_148_45 | -
RNTR3_2 | CTP + Reduced FMN => DCTP + FMN C17H19N4O9P + H2O | cytosol | - | k141_54_10 | -
RNTR4_2 | Reduced FMN + UTP => DUTP + FMN C17H19N4O9P + H2O | cytosol | - | k141_54_10 | -

Genes: k141_82_11, k141_82_21, k141_15_82, k141_107_3, k141_97_39, k141_97_37, k141_54_10, k141_77_150, k141_148_45